A KEGG organism pathway
Organism: Citrobacter sp. LUTT5 (Prokaryotes > Bacteria > Enterobacteria > Citrobacter)
Projected from a reference pathway through KEGG orthologs, so not all of it need apply to this organism.
Only part of this genome's gene assignments is listed here.

## Genes
- sbcB (GUC46_08950): exodeoxyribonuclease I [K01141; EC 3.1.11.1]
- ligB (GUC46_00440): DNA ligase (NAD+) [K01972; EC 6.5.1.2]
- ligA (GUC46_06945): DNA ligase (NAD+) [K01972; EC 6.5.1.2]
- dnaE (GUC46_19305): DNA polymerase III subunit alpha [K02337; EC 2.7.7.7]
- dnaN (GUC46_00010): DNA polymerase III subunit beta [K02338; EC 2.7.7.7]
- holA (GUC46_16665): DNA polymerase III subunit delta [K02340; EC 2.7.7.7]
- holB (GUC46_14580): DNA polymerase III subunit delta' [K02341; EC 2.7.7.7]
- dnaQ (GUC46_19150): DNA polymerase III subunit epsilon [K02342; EC 2.7.7.7]
- holD (GUC46_20440): DNA polymerase III subunit psi [K02344; EC 2.7.7.7]
- mutS (GUC46_04930): DNA mismatch repair protein MutS [K03555]
- mutL (GUC46_21535): DNA mismatch repair protein MutL [K03572]
- mutH (GUC46_04505): DNA mismatch repair protein MutH [K03573]
- xseA (GUC46_06535): exodeoxyribonuclease VII large subunit [K03601; EC 3.1.11.6]
- xseB (GUC46_17745): exodeoxyribonuclease VII small subunit [K03602; EC 3.1.11.6]
- uvrD (GUC46_23415): ATP-dependent DNA helicase UvrD/PcrA/SRS2 [K03657; EC 5.6.2.4]
- recJ (GUC46_04225): single-stranded-DNA-specific exonuclease [K07462; EC 3.1.-.-]
- exoX (GUC46_10140): exodeoxyribonuclease X [K10857; EC 3.1.11.-]

This pathway is Mismatch repair - Citrobacter sp. LUTT5.
KEGG pathway citr03430
Class: Genetic Information Processing > Replication and repair
